Fatty acid oxidation in Klebsiella pneumoniae 540 1460
Subsystem of AGORA2 Klebsiella pneumoniae 540 1460, a genome-scale metabolic model of Klebsiella pneumoniae 540 1460, version 2.01. It holds 20 reactions and 35 genes.
Reactions are grouped by the subsystem they have in other AGORA2 strains.

reaction | equation | compartment | EC | gene rule | PMID
acetyl-CoA C-acyltransferase (butanoyl-CoA) (r) | Acetyl-CoA + Butanoyl-CoA <-> 3-Oxohexanoyl-CoA + Coenzyme A | cytoplasm | 2.3.1.16 | J053_RS16275 or J053_RS18835 or J053_RS01715 or WP_004151639.1 or J053_RS21465 or J053_RS12130 or J053_RS12130 or WP_004151578.1 or WP_004151182.1 or WP_004152058.1 or J053_RS21465 or WP_002916052.1 or J053_RS16275 or J053_RS18835 or WP_004151558.1 or WP_002913358.1 or J053_RS01715 or J053_RS15635 | -
acetyl-CoA C-acyltransferase (hexanoyl-CoA) (r) | Acetyl-CoA + Hexanoyl-CoA (n-C6:0CoA) <-> 3-Oxooctanoyl-CoA + Coenzyme A | cytoplasm | 2.3.1.16 | J053_RS12130 or J053_RS21465 or WP_004151639.1 or J053_RS01715 or J053_RS18835 or J053_RS16275 | -
acetyl-CoA C-acyltransferase (octanoyl-CoA) (r) | Acetyl-CoA + Octanoyl-CoA (n-C8:0CoA) <-> 3-Oxodecanoyl-CoA + Coenzyme A | cytoplasm | 2.3.1.16 | WP_004151639.1 or J053_RS01715 or J053_RS18835 or J053_RS16275 or J053_RS12130 or J053_RS21465 | -
acetyl-CoA C-acyltransferase (decanoyl-CoA) (r) | Acetyl-CoA + Decanoyl-CoA (n-C10:0CoA) <-> 3-Oxododecanoyl-CoA + Coenzyme A | cytoplasm | 2.3.1.16 | J053_RS21465 or J053_RS12130 or J053_RS16275 or J053_RS18835 or J053_RS01715 or WP_004151639.1 | -
acetyl-CoA C-acyltransferase (dodecanoyl-CoA) (r) | Acetyl-CoA + Dodecanoyl-CoA (n-C12:0CoA) <-> 3-Oxotetradecanoyl-CoA + Coenzyme A | cytoplasm | 2.3.1.16 | J053_RS01715 or WP_004151639.1 or J053_RS16275 or J053_RS18835 or J053_RS21465 or J053_RS12130 | -
acetyl-CoA C-acyltransferase (tetradecanoyl-CoA) (r) | Acetyl-CoA + Tetradecanoyl-CoA (n-C14:0CoA) <-> 3-oxopalmitoyl-CoA(4-) + Coenzyme A | cytoplasm | 2.3.1.16 | WP_004151639.1 or J053_RS01715 or J053_RS18835 or J053_RS16275 or J053_RS12130 or J053_RS21465 | -
O-Acylcarnitine acylhydrolase | Water + O-Acylcarnitine <-> R total + L-Carnitine + proton | cytoplasm | - | J053_RS12655 or WP_002886900.1 or WP_002895166.1 | -
Acylcoa Hydrolase, Cis, Cis-11, 14-Eicosadienoyl Coenzyme A | cis,cis-11,14-eicosadienoyl-CoA + Water -> Coenzyme A + Cis,Cis-11,14-Eicosadienoic Acid + proton | cytoplasm | - | WP_009652884.1 or J053_RS07500 or J053_RS19600 or WP_004151123.1 | -
(13Z,16Z)-Docosadi-13,16-enoyl-CoA hydrolase | (13Z,16Z)-Docosadi-13,16-enoyl-CoA + Water <-> Coenzyme A + 13,16-Docosadienoic acid + 2 proton | cytoplasm | - | WP_004151123.1 or J053_RS19600 or WP_009652884.1 or J053_RS07500 | -
fatty-acyl-ACP hydrolase | Water + Octanoyl-ACP (n-C8:0ACP) -> acyl carrier protein + proton + octanoate (n-C8:0) | cytoplasm | 3.1.2.21 | J053_RS19600 or WP_004151123.1 or WP_009652884.1 or J053_RS07500 | -
Acetyl Coenzyme A Acp Transacylase | acyl carrier protein + Acetyl-CoA <-> Acetyl-ACP + Coenzyme A | cytoplasm | 2.3.1.38 | (J053_RS04560 or J053_RS22360) and J053_RS04540 | -
fatty-acyl-ACP hydrolase | Decanoyl-ACP (n-C10:0ACP) + Water <-> acyl carrier protein + caprate + proton | cytoplasm | - | J053_RS19600 or WP_004151123.1 or J053_RS07500 or WP_009652884.1 | -
Malonyl Coenzyme A-Acp Transacylase | acyl carrier protein + Malonyl-CoA <-> Coenzyme A + Malonyl-[acyl-carrier protein] | cytoplasm | 2.3.1.85 | J053_RS04545 or J053_RS11290 or WP_002899289.1 | -
(3S)-3-Hydroxyacyl-CoA:NAD+ oxidoreductase | (S)-3-Hydroxyacyl-CoA + Nicotinamide adenine dinucleotide <-> 3-Oxoacyl-CoA + proton + Nicotinamide adenine dinucleotide - reduced | cytoplasm | - | J053_RS12125 or J053_RS18830 or WP_071526697.1 or J053_RS21470 | -
(S)-3-Hydroxybutanoyl-CoA:NADP+ oxidoreductase | 3-Hydroxybutanoyl-CoA + Nicotinamide adenine dinucleotide phosphate <-> Acetoacetyl-CoA + 2 proton + Nicotinamide adenine dinucleotide phosphate - reduced | cytoplasm | - | J053_RS12125 or WP_004151181.1 | -
Palmitoyl Coenzyme A Hydrolase | clupanodonyl CoA + Water -> clupanodonic acid + Coenzyme A + proton | cytoplasm | 3.1.2.2 | WP_009652884.1 or J053_RS07500 or WP_004151123.1 or J053_RS19600 | -
Palmitoyl Coenzyme A Hydrolase | 11Z,14Z,17Z-Eicosatrienoyl Coenzyme A + Water -> 11,14,17-Eicosatrienoic acid + Coenzyme A + proton | cytoplasm | 3.1.2.2 | J053_RS07500 or WP_009652884.1 or WP_004151123.1 or J053_RS19600 | -
Palmitoyl Coenzyme A Hydrolase | adrenyl coenzyme A + Water -> adrenic acid + Coenzyme A + proton | cytoplasm | 3.1.2.2 | WP_004151123.1 or J053_RS19600 or WP_009652884.1 or J053_RS07500 | -
(9S,10S)-10-hydroxy-9-(phosphonooxy)octadecanoate phosphohydrolase | Water + (9S,10S)-10-Hydroxy-9-(phosphonooxy)octadecanoate <-> (9S,10S)-9,10-Dihydroxyoctadecanoate + proton + hydrogenphosphate | cytoplasm | - | WP_004151656.1 | -
Palmitoyl-CoA:retinol O-acyltransferase | O2 + Palmitoyl-CoA (n-C16:0CoA) + All-trans-Retinol -> Retinyl Palmitate + Coenzyme A + Water | cytoplasm | - | WP_002913196.1 or J053_RS18650 or WP_002913722.1 | -